Andres (Talon-Jost/SynCom): methyl ketone biosynthesis (engineered)
Organism: an organism or community that the file does not name
46 reactions and 5 genes.

1. (S)-3-Hydroxybutanoyl-CoA:NAD+ oxidoreductase, EC 1.1.1.35
   NAD + (S)-3-Hydroxybutyryl-CoA <=> H+ + NADH + Acetoacetyl-CoA  (cytosol)
   Genes: gnl_DSMZ_unitig_0_quiver_consensus_2001733_2003865 or gnl_DSMZ_unitig_0_quiver_consensus_2122759_2124903

2. 3-Hydroxypropionyl-CoA hydro-lyase, EC 4.2.1.17
   3-Hydroxypropanoyl-CoA <=> H2O + Acrylyl-CoA  (cytosol)
   Genes: gnl_DSMZ_unitig_0_quiver_consensus_2001733_2003865 or gnl_DSMZ_unitig_0_quiver_consensus_2122759_2124903 or gnl_DSMZ_unitig_0_quiver_consensus_2864392_2865180

3. 3-Hydroxyisopentyl-CoA hydro-lyase, EC 4.2.1.17
   3-Hydroxyisovaleryl-CoA <=> H2O + H+ + Dimethylacryloyl-CoA  (cytosol)
   Genes: gnl_DSMZ_unitig_0_quiver_consensus_2001733_2003865 or gnl_DSMZ_unitig_0_quiver_consensus_2122759_2124903

4. (S)-3-Hydroxydodecanoyl-CoA hydro-lyase, EC 4.2.1.74
   (S)-3-Hydroxydodecanoyl-CoA <=> H2O + (2E)-Dodecenoyl-CoA  (cytosol)
   Genes: gnl_DSMZ_unitig_0_quiver_consensus_2001733_2003865 or gnl_DSMZ_unitig_0_quiver_consensus_2122759_2124903

5. (2S,3S)-3-Hydroxy-2-methylbutanoyl-CoA hydro-liase, EC 4.2.1.17
   2-methyl-3-hydroxy-butyryl-CoA <=> H2O + Tiglyl-CoA  (cytosol)
   Genes: gnl_DSMZ_unitig_0_quiver_consensus_2001733_2003865 or gnl_DSMZ_unitig_0_quiver_consensus_2122759_2124903

6. Enoyl-CoA-hydratase-1, EC 4.2.1.17
   H2O + H+ + Tiglyl-CoA <=> 3-Hydroxy-2-methyl-butyryl-CoA  (cytosol)
   Genes: gnl_DSMZ_unitig_0_quiver_consensus_2001733_2003865 or gnl_DSMZ_unitig_0_quiver_consensus_2122759_2124903

7. (S)-3-Hydroxyisobutyryl-CoA hydro-lyase, EC 4.2.1.17
   H2O + Methacrylyl-CoA <=> (S)-3-Hydroxyisobutyryl-CoA  (cytosol)
   Genes: gnl_DSMZ_unitig_0_quiver_consensus_2001733_2003865 or gnl_DSMZ_unitig_0_quiver_consensus_2122759_2124903

8. (S)-3-Hydroxyhexadecanoyl-CoA:NAD+ oxidoreductase, EC 1.1.1.35
   NAD + (S)-3-Hydroxyhexadecanoyl-CoA <=> H+ + NADH + 3-Oxopalmitoyl-CoA  (cytosol)
   Genes: gnl_DSMZ_unitig_0_quiver_consensus_2001733_2003865 or gnl_DSMZ_unitig_0_quiver_consensus_2122759_2124903

9. (S)-3-Hydroxyhexadecanoyl-CoA hydro-lyase, EC 4.2.1.74
   (S)-3-Hydroxyhexadecanoyl-CoA <=> H2O + (2E)-Hexadecenoyl-CoA  (cytosol)
   Genes: gnl_DSMZ_unitig_0_quiver_consensus_2001733_2003865 or gnl_DSMZ_unitig_0_quiver_consensus_2122759_2124903

10. (S)-3-Hydroxydodecanoyl-CoA:NAD+ oxidoreductase, EC 1.1.1.35
   NAD + (S)-3-Hydroxydodecanoyl-CoA <=> H+ + NADH + 3-Oxododecanoyl-CoA  (cytosol)
   Genes: gnl_DSMZ_unitig_0_quiver_consensus_2001733_2003865 or gnl_DSMZ_unitig_0_quiver_consensus_2122759_2124903

11. (S)-Hydroxydecanoyl-CoA:NAD+ oxidoreductase, EC 1.1.1.35
   NAD + (S)-Hydroxydecanoyl-CoA <=> H+ + NADH + 3-Oxodecanoyl-CoA  (cytosol)
   Genes: gnl_DSMZ_unitig_0_quiver_consensus_2001733_2003865 or gnl_DSMZ_unitig_0_quiver_consensus_2122759_2124903

12. (S)-Hydroxydecanoyl-CoA hydro-lyase, EC 4.2.1.74
   (S)-Hydroxydecanoyl-CoA <=> H2O + (2E)-Decenoyl-CoA  (cytosol)
   Genes: gnl_DSMZ_unitig_0_quiver_consensus_2001733_2003865 or gnl_DSMZ_unitig_0_quiver_consensus_2122759_2124903

13. (S)-Hydroxyoctanoyl-CoA:NAD+ oxidoreductase, EC 1.1.1.35
   NAD + (S)-Hydroxyoctanoyl-CoA <=> H+ + NADH + 3-Oxooctanoyl-CoA  (cytosol)
   Genes: gnl_DSMZ_unitig_0_quiver_consensus_2001733_2003865 or gnl_DSMZ_unitig_0_quiver_consensus_2122759_2124903

14. (S)-Hydroxyoctanoyl-CoA hydro-lyase, EC 4.2.1.74
   (S)-Hydroxyoctanoyl-CoA <=> H2O + (2E)-Octenoyl-CoA  (cytosol)
   Genes: gnl_DSMZ_unitig_0_quiver_consensus_2001733_2003865 or gnl_DSMZ_unitig_0_quiver_consensus_2122759_2124903

15. (S)-Hydroxyhexanoyl-CoA:NAD+ oxidoreductase, EC 1.1.1.35
   NAD + (S)-Hydroxyhexanoyl-CoA <=> H+ + NADH + 3-Oxohexanoyl-CoA  (cytosol)
   Genes: gnl_DSMZ_unitig_0_quiver_consensus_2001733_2003865 or gnl_DSMZ_unitig_0_quiver_consensus_2122759_2124903

16. (S)-Hydroxyhexanoyl-CoA hydro-lyase, EC 4.2.1.74
   (S)-Hydroxyhexanoyl-CoA <=> H2O + (2E)-Hexenoyl-CoA  (cytosol)
   Genes: gnl_DSMZ_unitig_0_quiver_consensus_2001733_2003865 or gnl_DSMZ_unitig_0_quiver_consensus_2122759_2124903

17. 3alpha,7alpha,24-trihydroxy-5beta-cholestanoyl-CoA:NAD+ oxidoreductase, EC 1.1.1.35
   NAD + 3alpha,7alpha,24-Trihydroxy-5beta-cholestanoyl-CoA <=> H+ + NADH + 3alpha,7alpha-Dihydroxy-5beta-24-oxocholestanoyl-CoA  (cytosol)
   Genes: gnl_DSMZ_unitig_0_quiver_consensus_2001733_2003865 or gnl_DSMZ_unitig_0_quiver_consensus_2122759_2124903

18. 3alpha,7alpha,12alpha,24-tetrahydroxy-5beta-cholestanoyl-CoA:NAD+ oxidoreductase, EC 1.1.1.35
   NAD + 3alpha,7alpha,12alpha,24-Tetrahydroxy-5beta-cholestanoyl-CoA <=> H+ + NADH + 3alpha,7alpha,12alpha-Trihydroxy-5beta-24-oxocholestanoyl-CoA  (cytosol)
   Genes: gnl_DSMZ_unitig_0_quiver_consensus_2001733_2003865 or gnl_DSMZ_unitig_0_quiver_consensus_2122759_2124903

19. 3alpha,7alpha,12alpha,24-tetrahydroxy-5beta-cholestanoyl-CoA:NAD+ oxidoreductase, EC 1.1.1.35
   NAD + (24R,25R)-3alpha,7alpha,12alpha,24-Tetrahydroxy-5beta-cholestan-26- oyl-CoA <=> H+ + NADH + 3alpha,7alpha,12alpha-Trihydroxy-5beta-24-oxocholestanoyl-CoA  (cytosol)
   Genes: gnl_DSMZ_unitig_0_quiver_consensus_2001733_2003865 or gnl_DSMZ_unitig_0_quiver_consensus_2122759_2124903

20. (3S)-3-Hydroxyacyl-CoA:NAD+ oxidoreductase, EC 1.1.1.35
   NAD + (Hydroxymethylphenyl)succinyl-CoA <=> H+ + NADH + Benzoylsuccinyl-CoA  (cytosol)
   Genes: gnl_DSMZ_unitig_0_quiver_consensus_2001733_2003865 or gnl_DSMZ_unitig_0_quiver_consensus_2122759_2124903

21. cis-2-Methyl-5-isopropylhexa-2,5-dienoyl-CoA hydro-lyase, EC 4.2.1.17
   H2O + cis-2-Methyl-5-isopropylhexa-2,5-dienoyl-CoA <=> 3-Hydroxy-2,6-dimethyl-5-methylene-heptanoyl-CoA  (cytosol)
   Genes: gnl_DSMZ_unitig_0_quiver_consensus_2001733_2003865 or gnl_DSMZ_unitig_0_quiver_consensus_2122759_2124903

22. trans-2-Methyl-5-isopropylhexa-2,5-dienoyl-CoA hydro-lyase, EC 4.2.1.17
   H2O + trans-2-Methyl-5-isopropylhexa-2,5-dienoyl-CoA <=> 3-Hydroxy-2,6-dimethyl-5-methylene-heptanoyl-CoA  (cytosol)
   Genes: gnl_DSMZ_unitig_0_quiver_consensus_2001733_2003865 or gnl_DSMZ_unitig_0_quiver_consensus_2122759_2124903

23. (S)-3-hydroxyacyl-CoA:NAD+ oxidoreductase, EC 1.1.1.35
   H+ + NADH + 3-Oxoadipyl-CoA => NAD + (3S)-3-Hydroxyadipyl-CoA  (cytosol)
   Genes: gnl_DSMZ_unitig_0_quiver_consensus_2001733_2003865 or gnl_DSMZ_unitig_0_quiver_consensus_2122759_2124903

24. (3S)-3-hydroxyacyl-CoA hydro-lyase, EC 4.2.1.17
   H2O + 5-Carboxy-2-pentenoyl-CoA <=> H+ + (3S)-3-Hydroxyadipyl-CoA  (cytosol)
   Genes: gnl_DSMZ_unitig_0_quiver_consensus_2001733_2003865 or gnl_DSMZ_unitig_0_quiver_consensus_2122759_2124903

25. (3S)-3-Hydroxyacyl-CoA:NAD+ oxidoreductase, EC 1.1.1.35
   NAD + (S)-3-Hydroxyacyl-CoA <=> H+ + NADH + 3-Oxoacyl-CoA  (cytosol)
   Genes: gnl_DSMZ_unitig_0_quiver_consensus_2001733_2003865 or gnl_DSMZ_unitig_0_quiver_consensus_2122759_2124903

26. (3S)-3-Hydroxyacyl-CoA hydro-lyase, EC 4.2.1.74
   (S)-3-Hydroxyacyl-CoA <=> H2O + trans-2-Enoyl-CoA  (cytosol)
   Genes: gnl_DSMZ_unitig_0_quiver_consensus_2001733_2003865 or gnl_DSMZ_unitig_0_quiver_consensus_2122759_2124903

27. (3R)-3-Hydroxyacyl-CoA hydro-lyase, EC 4.2.1.17
   (R)-3-Hydroxyacyl-CoA <=> H2O + cis-2,3-Dehydroacyl-CoA  (cytosol)
   Genes: gnl_DSMZ_unitig_0_quiver_consensus_2001733_2003865 or gnl_DSMZ_unitig_0_quiver_consensus_2122759_2124903

28. (S)-3-Hydroxytetradecanoyl-CoA:NAD+ oxidoreductase, EC 1.1.1.35
   H+ + NADH + 3-Oxotetradecanoyl-CoA => NAD + (S)-3-Hydroxytetradecanoyl-CoA  (cytosol)
   Genes: gnl_DSMZ_unitig_0_quiver_consensus_2001733_2003865 or gnl_DSMZ_unitig_0_quiver_consensus_2122759_2124903

29. (S)-3-Hydroxytetradecanoyl-CoA hydro-lyase, EC 4.2.1.74
   (S)-3-Hydroxytetradecanoyl-CoA <=> H2O + (2E)-Tetradecenoyl-CoA  (cytosol)
   Genes: gnl_DSMZ_unitig_0_quiver_consensus_2001733_2003865 or gnl_DSMZ_unitig_0_quiver_consensus_2122759_2124903

30. rxn07679, EC 4.2.1.74
   3-Hydroxy-OPC8-CoA <=> H2O + trans-2-Enoyl-OPC8-CoA  (cytosol)
   Genes: gnl_DSMZ_unitig_0_quiver_consensus_2001733_2003865 or gnl_DSMZ_unitig_0_quiver_consensus_2122759_2124903

31. rxn07680, EC 1.1.1.35
   NAD + 3-Hydroxy-OPC8-CoA <=> H+ + NADH + 3-Oxo-OPC8-CoA  (cytosol)
   Genes: gnl_DSMZ_unitig_0_quiver_consensus_2001733_2003865 or gnl_DSMZ_unitig_0_quiver_consensus_2122759_2124903

32. rxn07683, EC 4.2.1.74
   3-Hydroxy-OPC6-CoA <=> H2O + trans-2-Enoyl-OPC6-CoA  (cytosol)
   Genes: gnl_DSMZ_unitig_0_quiver_consensus_2001733_2003865 or gnl_DSMZ_unitig_0_quiver_consensus_2122759_2124903

33. rxn07684, EC 1.1.1.35
   NAD + 3-Hydroxy-OPC6-CoA <=> H+ + NADH + 3-Oxo-OPC6-CoA  (cytosol)
   Genes: gnl_DSMZ_unitig_0_quiver_consensus_2001733_2003865 or gnl_DSMZ_unitig_0_quiver_consensus_2122759_2124903

34. rxn07687, EC 4.2.1.74
   3-Hydroxy-OPC4-CoA <=> H2O + trans-2-Enoyl-OPC4-CoA  (cytosol)
   Genes: gnl_DSMZ_unitig_0_quiver_consensus_2001733_2003865 or gnl_DSMZ_unitig_0_quiver_consensus_2122759_2124903

35. rxn07688, EC 1.1.1.35
   NAD + 3-Hydroxy-OPC4-CoA <=> H+ + NADH + 3-Oxo-OPC4-CoA  (cytosol)
   Genes: gnl_DSMZ_unitig_0_quiver_consensus_2001733_2003865 or gnl_DSMZ_unitig_0_quiver_consensus_2122759_2124903

36. 3-hydroxy-5-methylhex-4-enoyl-CoA hydro-lyase, EC 4.2.1.17
   H2O + (2E)-5-Methylhexa-2,4-dienoyl-CoA <=> 3-Hydroxy-5-methylhex-4-enoyl-CoA  (cytosol)
   Genes: gnl_DSMZ_unitig_0_quiver_consensus_2001733_2003865 or gnl_DSMZ_unitig_0_quiver_consensus_2122759_2124903

37. 3-hydroxy-5-methylhex-4-enoyl-CoA:NAD+ oxidoreductase, EC 1.1.1.35
   NAD + 3-Hydroxy-5-methylhex-4-enoyl-CoA <=> H+ + NADH + 5-Methyl-3-oxo-4-hexenoyl-CoA  (cytosol)
   Genes: gnl_DSMZ_unitig_0_quiver_consensus_2001733_2003865 or gnl_DSMZ_unitig_0_quiver_consensus_2122759_2124903

38. 3-hydroxyacyl-CoA dehydratase (3-hydroxyoctadecanoyl-CoA), EC 4.2.1.17
   (S)-3-Hydroxyoctadecanoyl-CoA <=> H2O + (2E)-Octadecenoyl-CoA  (cytosol)
   Genes: gnl_DSMZ_unitig_0_quiver_consensus_2001733_2003865 or gnl_DSMZ_unitig_0_quiver_consensus_2122759_2124903

39. 3-hydroxyacyl-CoA dehydrogenase (3-oxooctadecanoyl-CoA), EC 1.1.1.35
   NAD + (S)-3-Hydroxyoctadecanoyl-CoA => H+ + NADH + 3-Oxostearoyl-CoA  (cytosol)
   Genes: gnl_DSMZ_unitig_0_quiver_consensus_2001733_2003865 or gnl_DSMZ_unitig_0_quiver_consensus_2122759_2124903

40. acyl-CoA oxidase (octadecanoyl-CoA), peroxisomal, EC 1.3.3.6
   H+ + O2 + strcoa => H2O2 + (2E)-Octadecenoyl-CoA  (cytosol)
   Genes: gnl_DSMZ_unitig_0_quiver_consensus_137415_138575

41. acyl-CoA oxidase (hexadecanoyl-CoA), peroxisomal, EC 1.3.3.6
   O2 + Palmitoyl-CoA => H2O2 + (2E)-Hexadecenoyl-CoA  (cytosol)
   Genes: gnl_DSMZ_unitig_0_quiver_consensus_137415_138575

42. acyl-CoA oxidase, EC 1.3.3.6
   O2 + Myristoyl-CoA => H2O2 + (2E)-Tetradecenoyl-CoA  (cytosol)
   Genes: gnl_DSMZ_unitig_0_quiver_consensus_137415_138575

43. acyl-CoA oxidase (dodecanoyl-CoA), peroxisomal, EC 1.3.3.6
   O2 + Lauroyl-CoA => H2O2 + (2E)-Dodecenoyl-CoA  (cytosol)
   Genes: gnl_DSMZ_unitig_0_quiver_consensus_137415_138575

44. acyl-CoA oxidase (decanoyl-CoA), peroxisomal, EC 1.3.3.6
   O2 + Decanoyl-CoA => H2O2 + (2E)-Decenoyl-CoA  (cytosol)
   Genes: gnl_DSMZ_unitig_0_quiver_consensus_137415_138575

45. Enoyl-CoA hydratase, EC 4.2.1.17
   H2O + H+ + Methacrylyl-CoA <=> 3-Hydroxyisobutyryl-CoA  (cytosol)
   Genes: gnl_DSMZ_unitig_0_quiver_consensus_2001733_2003865 or gnl_DSMZ_unitig_0_quiver_consensus_2122759_2124903

46. 3-Hydroxy-2-methylpropanoate:NAD+ oxidoreductase, EC 1.1.1.35
   NAD + (2R)-3-hydroxy-2-methylpropanoate <=> H+ + NADH + (2S)-2-methyl-3-oxopropanoate  (cytosol)
   Genes: gnl_DSMZ_unitig_0_quiver_consensus_2001733_2003865 or gnl_DSMZ_unitig_0_quiver_consensus_2122759_2124903 or gnl_DSMZ_unitig_0_quiver_consensus_841034_841906